Xchange reactions in Saccharomyces cerevisiae
Subsystem of Lahtvee2016 - Automatically generated model for S. cerevisiae - osmo200_2 (BioModels MODEL1511100010), a genome-scale metabolic model of Saccharomyces cerevisiae. It holds 260 reactions.

- biomass [cytosol] => biomass [extracellular]. Growth, no gene assigned.
Boundary reactions, boundary, leaves the system: 2-methylbutyl acetate; 2-methylbutyraldehyde; 4,4-dimethylzymosterol; acetaldehyde; acetate; adenosine; adenine; 2-oxoglutarate; 5-aminolevulinate; L-alanine; 8-amino-7-oxononanoate; D-arabinose; L-arginine; L-asparagine; L-aspartate; allantoin; allantoate; biomass; biotin; decanoic acid; lauric acid; myristic acid; tetradecanoyl-9-ene acid; palmitic acid; hexadecanoyl-9-ene acid; stearic acid; octadecanoyl-9-ene acid; C24 acid; C26 acid; carnitinium; choline; citrate; CO2; L-cysteine; cytidine; cytosine; 7,8-diaminononanoate; deoxyadenosine; deoxycytidine; deoxyguanosine; deoxyinosine; dipeptide; dTTP; thymidine; deoxyuridine; episterol; ergosta-5,7,22,24(28)-tetraen-3beta-ol; ergosterol; ethanolamine; ethanol; fecosterol; formate; D-fructose; beta-D-fucose; fumarate; D-glucosamine 6-phosphate; gamma-aminobutyrate; D-galactose; glycolaldehyde; glucosamine; alpha-D-glucose; L-glutamine; L-glucitol; L-glutamate; glycerol; glycine; guanine; glycerophosphatidylcholine; glycerophosphatidyl-D-myo-inositol; guanosine; H(+); L-histidine; hypoxanthine; L-isoleucine; inosine; potassium; (R)-lactate; lanosterol; L-leucine; L-lysine; malate; alpha-D-mannose; melibiose; L-methionine; myo-inositol; maltose; S-methyl-L-methionine; D-mannitol; N-acetyl-D-glucosamine; sodium; NH3; nicotinamide mononucleotide; O2; oxidized glutathione; oligopeptide; L-ornithine; adenosine 3',5'-bisphosphate; peptide; L-phenylalanine; phosphate; (R)-pantothenate; L-proline; putrescine; pyruvate; riboflavin; D-ribose; D-rhamnose; S-adenosyl-L-methionine; L-serine; sulfate; spermidine; spermine; succinate; sucrose; thiamin; L-threonine; thymine; alpha,alpha-trehalose; L-tryptophan; L-tyrosine; uracil; urea; uridine; L-valine; pyridoxine; xanthine; xanthosine; D-xylose; zymosterol; D-serine.
Boundary reactions, extracellular, leaves the system: 2-methylbutyl acetate; 4,4-dimethylzymosterol; acetaldehyde; acetate; adenosine; adenine; 2-oxoglutarate; 5-aminolevulinate; L-alanine; 8-amino-7-oxononanoate; D-arabinose; L-arginine; L-asparagine; L-aspartate; allantoin; allantoate; biomass; biotin; decanoic acid; lauric acid; myristic acid; tetradecanoyl-9-ene acid; palmitic acid; hexadecanoyl-9-ene acid; stearic acid; octadecanoyl-9-ene acid; C24 acid; C26 acid; carnitinium; choline; citrate; CO2; L-cysteine; cytidine; cytosine; 7,8-diaminononanoate; deoxyadenosine; deoxycytidine; deoxyguanosine; deoxyinosine; dipeptide; dTTP; thymidine; deoxyuridine; episterol; ergosta-5,7,22,24(28)-tetraen-3beta-ol; ergosterol; ethanol; fecosterol; formate; D-fructose; beta-D-fucose; fumarate; D-glucosamine 6-phosphate; gamma-aminobutyrate; D-galactose; glycolaldehyde; glucosamine; alpha-D-glucose; L-glutamine; L-glucitol; L-glutamate; glycerol; glycine; guanine; glycerophosphatidylcholine; glycerophosphatidyl-D-myo-inositol; guanosine; H(+); L-histidine; hypoxanthine; L-isoleucine; inosine; potassium; (R)-lactate; lanosterol; L-leucine; L-lysine; malate; alpha-D-mannose; melibiose; L-methionine; myo-inositol; maltose; S-methyl-L-methionine; D-mannitol; N-acetyl-D-glucosamine; sodium; NH3; nicotinamide mononucleotide; O2; oxidized glutathione; oligopeptide; L-ornithine; adenosine 3',5'-bisphosphate; peptide; L-phenylalanine; phosphate; (R)-pantothenate; L-proline; putrescine; pyruvate; riboflavin; D-ribose; D-rhamnose; S-adenosyl-L-methionine; L-serine; sulfate; spermidine; spermine; succinate; sucrose; thiamin; L-threonine; thymine; alpha,alpha-trehalose; L-tryptophan; L-tyrosine; uracil; urea; uridine; L-valine; pyridoxine; xanthine; xanthosine; D-xylose; zymosterol; D-serine; H2O.